One subsystem of Model Exported from COBRA Toolbox (emilpaulitz/PCM), a genome-scale metabolic model of an organism or community that the file does not name: 11 reactions and 2 genes.

reaction | equation | compartment | EC | gene rule | PMID
chorismate hydroxymutase | 2 H+, proton + Chorismate => Isochorismate | chloroplast | - | ATBla_1_1G27510 | -
chorismate hydroxymutase (reversible) | Isochorismate => 2 H+, proton + Chorismate | chloroplast | - | ATBla_1_1G27510 | -
chorismate hydroxymutase | 2 H+, proton + Chorismate => Isochorismate | chloroplast | - | ATBla_1_1G66830 | -
chorismate hydroxymutase (reversible) | Isochorismate => 2 H+, proton + Chorismate | chloroplast | - | ATBla_1_1G66830 | -
O-succinylbenzoate:CoA ligase (AMP-forming) | Adenosine 5-triphosphate + 3 H+, proton + 2-Succinylbenzoate + CoA => Adenosine 5-monophosphate + Diphosphate, Pyrophosphate + 2-Succinylbenzoyl-CoA | chloroplast | - | - | -
4-(2-carboxyphenyl)-4-oxobutanoyl-CoA dehydratase (cyclizing) | 2-Succinylbenzoyl-CoA => H2O, water + 1,4-Dihydroxy-2-naphthoyl-CoA | chloroplast | - | - | -
1,4-dihydroxy-2-naphthoyl-CoA hydrolase | H2O, water + 1,4-Dihydroxy-2-naphthoyl-CoA => 4 H+, proton + 1,4-Dihydroxy-2-naphthoate + CoA | chloroplast | - | - | -
1,4-dihydroxy-2-naphthoyl-CoA hydrolase (reversible) | 4 H+, proton + 1,4-Dihydroxy-2-naphthoate + CoA => H2O, water + 1,4-Dihydroxy-2-naphthoyl-CoA | chloroplast | - | - | -
2-succinyl-5-enolpyruvyl-6-hydroxy-3-cyclohexene-1-carboxylate synthase | alpha-Ketoglutarate, 2-Oxoglutarate + 2 H+, proton + Isochorismate => 2-Succinyl-5-enolpyruvyl-6-hydroxy-3-cyclohexene-1-carboxylate + CO2, carbon dioxide | chloroplast | - | - | -
2-succinyl-6-hydroxy-2,4-cyclohexadiene-1-carboxylate synthase | 2-Succinyl-5-enolpyruvyl-6-hydroxy-3-cyclohexene-1-carboxylate => Pyruvate + H+, proton + (1R,6R)-6-Hydroxy-2-succinylcyclohexa-2,4-diene-1-carboxylate | chloroplast | - | - | -
(1R,6R)-6-hydroxy-2-succinylcyclohexa-2,4-diene-1-carboxylate hydrolyase (2-succinylbenzoate-forming) | (1R,6R)-6-Hydroxy-2-succinylcyclohexa-2,4-diene-1-carboxylate => H2O, water + 2-Succinylbenzoate | chloroplast | - | - | -

Genes: ATBla_1_1G27510, ATBla_1_1G66830

Subsystem: MetaCyc:2-carboxy-1,4-naphthoquinol biosynthesis